AGORA2 Acinetobacter baumannii BZICU 2: Nucleotide interconversion
Organism: Acinetobacter baumannii BZICU 2
56 reactions and 31 genes.

1. Adenylate Kinase, EC 2.7.4.3
   AMP + ATP <=> 2 ADP  (cytosol)
   Genes: 1210907.3.1424_17.peg
   Rhea 12976; KEGG R00127; MetaNetX MNXR95450

2. adenylate kinase (Inorganic triphosphate), EC 2.7.4.3
   AMP + triphosphate(5-) <=> ADP + Diphosphate  (cytosol)
   Genes: B312_RS0107220
   MetaNetX MNXR480

3. Adentylate Kinase (GTP), EC 2.7.4.10, 2.7.4.4
   AMP + GTP <=> ADP + GDP  (cytosol)
   Genes: 1210907.3.1424_17.peg
   MetaNetX MNXR95452

4. Adenylate Cyclase, EC 4.6.1.1
   ATP => 3,5-cyclic AMP(1-) + Diphosphate  (cytosol)
   Genes: (B312_RS0103350 or B312_RS0110615) or (B312_RS0110615 or B312_RS0103350)
   Rhea 15392; KEGG R00089; MetaNetX MNXR95444

5. ADPribose Diphosphatase, EC 3.6.1.13
   ADPribose + H2O => AMP + 2 H+ + alpha-D-Ribose 5-phosphate  (cytosol)
   Genes: B312_RS0113835
   MetaNetX MNXR95480

6. Adenylosuccinate Synthase, EC 6.3.4.4
   L-aspartate + GTP + IMP => N6-(1,2-Dicarboxyethyl)-AMP + GDP + 2 H+ + phosphate  (cytosol)
   Genes: 1210907.3.1167.peg
   Rhea 15756; KEGG R01135; MetaNetX MNXR95495

7. Ap4A hydrolase, EC 3.6.1.41
   P(1),P(4)-bis(5-adenosyl) tetraphosphate(4-) + H2O => 2 ADP + 2 H+  (cytosol)
   Genes: B312_RS0114925
   MetaNetX MNXR734

8. 3, 5-Bisphosphate Nucleotidase, EC 3.1.3.7, 3.1.3.97
   H2O + adenosine 3,5-bismonophosphate(4-) => AMP + phosphate  (cytosol)
   Genes: B312_RS0110665
   Rhea 10043; KEGG R00188; MetaNetX MNXR96321

9. Cytidylate Kinase (CMP), EC 2.7.4.14, 2.7.4.25
   ATP + CMP <=> ADP + CDP  (cytosol)
   Genes: B312_RS0110790
   Rhea 11603; KEGG R00512; MetaNetX MNXR97047

10. adenylate kinase (CTP)
   AMP + CTP <=> ADP + CDP  (cytosol)
   Genes: 1210907.3.1424_17.peg

11. Nucleoside-Diphosphate Kinase (ATP:CDP), EC 2.7.4.6
   ATP + CDP <=> ADP + CTP  (cytosol)
   Genes: B312_RS0116980
   Rhea 25240; KEGG R00570; MetaNetX MNXR101936

12. dCTP deaminase, EC 3.5.4.13
   CTP + H2O + H+ => Ammonium + UTP  (cytosol)
   Genes: B312_RS0118395
   MetaNetX MNXR82167

13. CTP Synthase (NH3), EC 6.3.4.2
   ATP + Ammonium + UTP => ADP + CTP + 2 H+ + phosphate  (cytosol)
   Genes: B312_RS0108190
   Rhea 16600; KEGG R00571; MetaNetX MNXR96944

14. Nucleoside-Diphosphate Kinase (ATP:UDP), EC 2.7.4.6
   ATP + UDP <=> ADP + UTP  (cytosol)
   Genes: 1210907.3.3283_16.peg
   Rhea 25101; KEGG R00156; MetaNetX MNXR101935

15. Uridine triphosphate:AMP phosphotransferase, EC 2.7.4.10
   AMP + UTP <=> ADP + UDP  (cytosol)
   Genes: 1210907.3.1424_17.peg
   MetaNetX MNXR73615

16. Ribonucleoside-Diphosphate Reductase (CDP), EC 1.17.4.1
   CDP + Reduced thioredoxin => dCDP + H2O + Oxidized thioredoxin  (cytosol)
   Genes: B312_RS0118185 or B312_RS0118195
   KEGG R02024; MetaNetX MNXR104064

17. adenylate kinase (dCTP)
   AMP + dCTP <=> ADP + dCDP  (cytosol)
   Genes: 1210907.3.1424_17.peg

18. Cytidylate Kinase (dCMP), EC 2.7.4.13, 2.7.4.14, 2.7.4.25
   ATP + dCMP <=> ADP + dCDP  (cytosol)
   Genes: B312_RS0110790
   Rhea 25097; KEGG R01665; MetaNetX MNXR97053

19. Nucleoside-Diphosphate Kinase (ATP:dCDP), EC 2.7.4.6
   ATP + dCDP <=> ADP + dCTP  (cytosol)
   Genes: B312_RS0116980
   Rhea 27681; KEGG R02326; MetaNetX MNXR101939

20. dCTP deaminase, EC 3.5.4.13
   dCTP + H2O + H+ => dUTP + Ammonium  (cytosol)
   Genes: B312_RS0118395
   Rhea 22683; KEGG R02325; MetaNetX MNXR97201

21. adenylate kinase (dUTP)
   AMP + dUTP <=> ADP + dUDP  (cytosol)
   Genes: 1210907.3.1424_17.peg

22. Nucleoside-Diphosphate Kinase (ATP:dUDP), EC 2.7.4.6
   ATP + dUDP <=> ADP + dUTP  (cytosol)
   Genes: B312_RS0116980
   Rhea 28585; KEGG R02331; MetaNetX MNXR101938

23. Deoxyguanylate Kinase (dGMP:ATP), EC 2.7.4.12, 2.7.4.13, 2.7.4.8
   ATP + dGMP <=> ADP + dGDP  (cytosol)
   Genes: B312_RS0116040
   Rhea 12700; KEGG R02090; MetaNetX MNXR97320

24. adenylate kinase (dGTP)
   AMP + dGTP <=> ADP + dGDP  (cytosol)
   Genes: 1210907.3.1424_17.peg

25. Nucleoside-Diphosphate Kinase (ATP:dGDP), EC 2.7.4.6
   ATP + dGDP <=> ADP + dGTP  (cytosol)
   Genes: B312_RS0116980
   Rhea 27693; KEGG R01857; MetaNetX MNXR96118

26. Deoxyuridine Phosphorylase, EC 2.4.2.1, 2.4.2.2, 2.4.2.3, 2.4.2.4
   Deoxyuridine + phosphate <=> 2-Deoxy-D-ribose 1-phosphate + uracil  (cytosol)
   Genes: B312_RS0115230
   Rhea 22827; KEGG R02484; MetaNetX MNXR97818

27. hypoxanthine dehydrogenase, EC 1.17.1.4
   H2O + Hypoxanthine + NAD+ => H+ + NADH + Xanthine  (cytosol)
   Genes: B312_RS0102925 or B312_RS0102930 or B312_RS0102930
   Rhea 24673; KEGG R01768; MetaNetX MNXR100747

28. Purine-Nucleoside Phosphorylase (Xanthosine), EC 2.4.2.-, 2.4.2.1
   phosphate + xanthosine <=> alpha-D-Ribose 1-phosphate + Xanthine  (cytosol)
   Genes: B312_RS0115230
   Rhea 27641; KEGG R02297; MetaNetX MNXR103349

29. Purine-Nucleoside Phosphorylase (Adenosine), EC 2.4.2.1
   Adenosine + phosphate <=> Adenine + alpha-D-Ribose 1-phosphate  (cytosol)
   Genes: B312_RS0115230
   Rhea 27645; KEGG R01561; MetaNetX MNXR103343

30. IMP Dehydrogenase, EC 1.1.1.205
   H2O + IMP + NAD+ => H+ + NADH + Xanthosine 5-phosphate  (cytosol)
   Genes: 1210907.3.1673_19.peg
   Rhea 11711; KEGG R01130; MetaNetX MNXR100830

31. GMP Synthase, EC 6.3.5.2
   ATP + L-glutamine + H2O + Xanthosine 5-phosphate => AMP + L-glutamate + GMP + 2 H+ + Diphosphate  (cytosol)
   Genes: 1210907.3.3042_17.peg
   Rhea 11683; KEGG R01231; MetaNetX MNXR100384

32. Guanylate Kinase (GMP:ATP), EC 2.7.4.8
   ATP + GMP <=> ADP + GDP  (cytosol)
   Genes: B312_RS0116040
   Rhea 20783; KEGG R00332; MetaNetX MNXR100144

33. guanylate kinase (GMPdATP), EC 2.7.4.8
   dATP + GMP <=> dADP + GDP  (cytosol)
   Genes: B312_RS0116040
   MetaNetX MNXR69139

34. adenylate kinase (dATP)
   AMP + dATP <=> ADP + dADP  (cytosol)
   Genes: 1210907.3.1424_17.peg

35. Nucleoside-Diphosphate Kinase (ATP:dADP), EC 2.7.4.6
   ATP + dADP <=> ADP + dATP  (cytosol)
   Genes: B312_RS0116980
   Rhea 27677; KEGG R01137; MetaNetX MNXR101940

36. ATP:AMP Phosphotransferase Ec:2.7.4.11
   ATP + dAMP(2-) <=> ADP + dADP  (cytosol)
   Genes: B312_RS0107220
   MetaNetX MNXR68634

37. 5-Nucleotidase (GMP), EC 3.1.3.5
   GMP + H2O => Guanosine + phosphate  (cytosol)
   Genes: B312_RS0109895
   Rhea 27717; KEGG R01227; MetaNetX MNXR100381

38. 5-Nucleotidase (XMP), EC 3.1.3.5
   H2O + Xanthosine 5-phosphate => phosphate + xanthosine  (cytosol)
   Genes: B312_RS0109895
   Rhea 28533; KEGG R02719; MetaNetX MNXR102029

39. Nucleoside-Diphosphate Kinase (ATP:GDP), EC 2.7.4.6
   ATP + GDP <=> ADP + GTP  (cytosol)
   Genes: B312_RS0116980
   Rhea 27689; KEGG R00330; MetaNetX MNXR96119

40. 5-Nucleotidase (dAMP), EC 3.1.3.5, 3.1.3.89
   dAMP(2-) + H2O => 2-deoxyadenosine + phosphate  (cytosol)
   Genes: B312_RS0109895
   Rhea 29374; KEGG R02088; MetaNetX MNXR102036

41. Deoxyadenosine Deaminase, EC 3.5.4.4
   2-deoxyadenosine + H2O + H+ => Deoxyinosine + Ammonium  (cytosol)
   Genes: B312_RS0106000 or B312_RS0113590
   Rhea 28193; KEGG R02556; MetaNetX MNXR97076

42. 5-Nucleotidase (AMP), EC 3.1.3.5
   AMP + H2O => Adenosine + phosphate  (cytosol)
   Genes: B312_RS0109895
   Rhea 29378; KEGG R00183; MetaNetX MNXR102037

43. 5-Nucleotidase (dGMP), EC 3.1.3.5, 3.1.3.89
   dGMP + H2O => Deoxyguanosine + phosphate  (cytosol)
   Genes: B312_RS0109895
   Rhea 29382; KEGG R01968; MetaNetX MNXR102038

44. guanosine-3,5-bis(diphosphate) 3-diphosphatase, EC 3.1.7.2
   H2O + Guanosine 3,5-bis(diphosphate) => GDP + Diphosphate  (cytosol)
   Genes: B312_RS0107620 or B312_RS0116030
   MetaNetX MNXR69771

45. Ribonucleoside-Diphosphate Reductase (ADP), EC 1.17.4.1
   ADP + Reduced thioredoxin => dADP + H2O + Oxidized thioredoxin  (cytosol)
   Genes: B312_RS0118185 or B312_RS0118195
   KEGG R02017; MetaNetX MNXR104060

46. Ribonucleoside-Diphosphate Reductase (GDP), EC 1.17.4.1
   GDP + Reduced thioredoxin => dGDP + H2O + Oxidized thioredoxin  (cytosol)
   Genes: B312_RS0118185 or B312_RS0118195
   KEGG R02019; MetaNetX MNXR104062

47. Ribonucleoside-Diphosphate Reductase (UDP), EC 1.17.4.1
   Reduced thioredoxin + UDP => dUDP + H2O + Oxidized thioredoxin  (cytosol)
   Genes: B312_RS0118185 or B312_RS0118195
   KEGG R02018; MetaNetX MNXR104066

48. Sulfate Adenylyltransferase, EC 2.7.7.4
   ATP + H+ + sulfate => 5-adenylyl sulfate(2-) + Diphosphate  (cytosol)
   Genes: 1210907.3.1401_10.peg or 1210907.3.1402_9.peg
   KEGG R00529; MetaNetX MNXR104240

49. Adenylyl-Sulfate Kinase, EC 2.7.1.25
   5-adenylyl sulfate(2-) + ATP => ADP + H+ + Phosphoadenosine phosphosulfate  (cytosol)
   Genes: 1210907.3.1402_9.peg
   Rhea 24155; KEGG R00509; MetaNetX MNXR95159

50. Thymidylate Synthase, EC 2.1.1.45
   dUMP + 5,10-Methylenetetrahydrofolate => 7,8-Dihydrofolate + dTMP  (cytosol)
   Genes: 1210907.3.3323_20.peg
   KEGG R02101; MetaNetX MNXR104889

51. DTMP Kinase, EC 2.7.4.12, 2.7.4.13, 2.7.4.9
   ATP + dTMP => ADP + dTDP  (cytosol)
   Genes: B312_RS0103665 or B312_RS0114385
   Rhea 13520; KEGG R02094; MetaNetX MNXR97804

52. adenylate kinase (dTTP)
   AMP + dTTP <=> ADP + dTDP  (cytosol)
   Genes: 1210907.3.1424_17.peg

53. Nucleoside-Diphosphate Kinase (ATP:dTDP), EC 2.7.4.6
   ATP + dTDP <=> ADP + dTTP  (cytosol)
   Genes: B312_RS0116980
   Rhea 27685; KEGG R02093; MetaNetX MNXR101937

54. UMP Kinase, EC 2.7.4.14, 2.7.4.22, 2.7.4.4
   ATP + UMP <=> ADP + UDP  (cytosol)
   KEGG R00158; MetaNetX MNXR105118

55. ITPcytidine 5-phosphotransferase, EC 2.7.4.14
   Cytidine + ITP(3-) => CMP + H+ + IDP(3-)  (cytosol)
   Genes: B312_RS0110790
   MetaNetX MNXR73711

56. Nucleoside-Diphosphate Kinase (ATP:IDP), EC 2.7.4.6
   ATP + IDP(3-) <=> ADP + ITP(3-)  (cytosol)
   Genes: B312_RS0116980
   Rhea 30350; KEGG R00722; MetaNetX MNXR101941